tRNA-uridine 2-thiolation and selenation (bacteria) in an organism or community that the file does not name
Subsystem of GCA_900200035.1 (dienerlab/2026_strain_course), a genome-scale metabolic model of an organism or community that the file does not name. It holds 3 reactions and 5 genes.

1. S-adenosyl-L-methionine:tRNA 5-methylaminomethyl-2-thiouridinemethyltransferase, EC 2.1.1.61
   S-Adenosyl-L-methionine + tRNA containing 5-aminomethyl-2-thiouridine -> H+ + S-Adenosyl-homocysteine + tRNA containing 5-methylaminomethyl-2-thiouridylate  (cytosol)
   Genes: FZTC01000022_1_249

2. RXN-9787, EC 2.8.1.7
   L-Cysteine + a [ThiI sulfur-carrier protein]-L-cysteine -> L-Alanine + a ThiI persulfide  (cytosol)
   Genes: FZTC01000012_1_253 or FZTC01000019_1_737 or FZTC01000021_1_39 or FZTC01000022_1_389

3. RXN-9788, EC 2.8.1.7
   2 Reducedferredoxin + a ThiI persulfide + Adenylated-ThiS-Proteins -> AMP + 2 Oxidizedferredoxin + a [ThiI sulfur-carrier protein]-L-cysteine + C-terminal Gly-NH-CH(2)-C(O)SH residue  (cytosol)
   Genes: FZTC01000012_1_253 or FZTC01000019_1_737 or FZTC01000021_1_39 or FZTC01000022_1_389

Genes: FZTC01000022_1_249, FZTC01000012_1_253, FZTC01000019_1_737, FZTC01000021_1_39, FZTC01000022_1_389